One subsystem of NP_bin_11_pep (JianfengLiu1/Biohydrogen_GEMs_iMeta), a genome-scale metabolic model of an organism or community that the file does not name: 21 reactions and 15 genes.
The model file names no subsystems; reactions are grouped by the subsystem or pathway that their identifiers have in BiGG, VMH, KEGG or MetaCyc, so a group may be only a fragment of its pathway.

1. Alcohol dehydrogenase (glycerol), EC 1.1.1.21, 1.1.1.72
   D-Glyceraldehyde + H+ + NADH <-> Glycerol + NAD+  (cytosol)
   Genes: NP_bin_11_GM000502

2. L-arabinose isomerase, EC 5.3.1.4, 5.3.1.5
   L-Arabinose <-> L-Ribulose  (cytosol)

3. L-ribulokinase (L-ribulose), EC 2.7.1.16
   ATP + L-Ribulose -> ADP + H+ + L-Ribulose 5-phosphate  (cytosol)
   Genes: NP_bin_11_GM000210

4. L-ribulose-phosphate 4-epimerase, EC 5.1.3.4
   L-Ribulose 5-phosphate <-> D-Xylulose 5-phosphate  (cytosol)
   Genes: NP_bin_11_GM000604

5. Arginine deiminase, EC 3.5.3.6
   L-Arginine + H2O -> L-Citrulline + Ammonium  (cytosol)
   Genes: NP_bin_11_GM000015

6. 3,5-cyclic-nucleotide phosphodiesterase
   Cyclic diguanosine monophosphate + H2O -> 5-Phosphoguanylyl(3->5)guanosine + H+  (cytosol)
   Genes: NP_bin_11_GM000298

7. Glucosamine-6-phosphate deaminase, EC 3.5.99.6
   D-Glucosamine 6-phosphate + H2O -> D-Fructose 6-phosphate + Ammonium  (cytosol)
   Genes: NP_bin_11_GM000146

8. Glycolate oxidase
   Glycolate + Menaquinone 8 -> Glyoxylate + Menaquinol 8  (cytosol)

9. 2-Oxobutanoate formate lyase, EC 2.3.1.54
   2-Oxobutanoate + CoA -> Formate + Propanoyl-CoA  (cytosol)

10. Phosphate acetyltransferase, EC 2.3.1.222, 2.3.1.8
   Phosphate + Propanoyl-CoA -> CoA + Propanoyl phosphate  (cytosol)
   Genes: NP_bin_11_GM000138

11. Propionate kinase, EC 2.7.2.15
   ADP + Propanoyl phosphate <-> ATP + Propionate (n-C3:0)  (cytosol)
   Genes: NP_bin_11_GM000009

12. Phosphofructokinase, EC 2.7.1.11, 2.7.1.144, 2.7.1.56
   ATP + D-Tagatose 6-phosphate -> ADP + H+ + D-Tagatose 1,6-biphosphate  (cytosol)
   Genes: NP_bin_11_GM000043

13. Tagatose-bisphosphate aldolase, EC 4.1.2.40
   D-Tagatose 1,6-biphosphate <-> Dihydroxyacetone phosphate + Glyceraldehyde 3-phosphate  (cytosol)

14. Phosphomannomutase, EC 5.4.2.8
   D-Mannose 1-phosphate <-> D-Mannose 6-phosphate  (cytosol)
   Genes: NP_bin_11_GM000464

15. Phosphopentomutase, EC 5.4.2.2, 5.4.2.7
   Alpha-D-Ribose 1-phosphate <-> Alpha-D-Ribose 5-phosphate  (cytosol)
   Genes: NP_bin_11_GM000523

16. Phosphopentomutase 2 (deoxyribose), EC 5.4.2.7
   2-Deoxy-D-ribose 1-phosphate <-> 2-Deoxy-D-ribose 5-phosphate  (cytosol)
   Genes: NP_bin_11_GM000523

17. UDPglucose 4-epimerase, EC 5.1.3.2
   UDPglucose <-> UDPgalactose  (cytosol)
   Genes: NP_bin_11_GM000056 or NP_bin_11_GM000194

18. Xylose isomerase, EC 5.3.1.5
   D-Xylose <-> D-Xylulose  (cytosol)
   Genes: NP_bin_11_GM000033

19. Xylulokinase, EC 2.7.1.17
   ATP + D-Xylulose -> ADP + H+ + D-Xylulose 5-phosphate  (cytosol)
   Genes: NP_bin_11_GM000597

20. Xylose isomerase, EC 5.3.1.5
   D-Glucose <-> D-Fructose  (cytosol)
   Genes: NP_bin_11_GM000033

21. Glycerol-3-phosphatase, EC 3.1.3.2, 3.1.3.21
   Glycerol 3-phosphate + H2O -> Glycerol + Phosphate  (cytosol)

Genes: NP_bin_11_GM000502, NP_bin_11_GM000015, NP_bin_11_GM000298, NP_bin_11_GM000146, NP_bin_11_GM000043, NP_bin_11_GM000464, NP_bin_11_GM000009, NP_bin_11_GM000523, NP_bin_11_GM000138, NP_bin_11_GM000210, NP_bin_11_GM000604, NP_bin_11_GM000056, NP_bin_11_GM000194, NP_bin_11_GM000033, NP_bin_11_GM000597

Subsystem: Alternate Carbon Metabolism